Synthesis and degradation of ketone bodies in Caenorhabditis elegans
Subsystem of Caenorhabditis_elegans_metabolic_network_model_iCEL1273 (LewisLabUCSD/celegans_reconciliation), a genome-scale metabolic model of Caenorhabditis elegans. It holds 3 reactions and 3 genes.

1. (S)-3-hydroxy-3-methylglutaryl-CoA acetoacetate-lyase (acetyl-CoA-forming) (RM01360)
   Hydroxymethylglutaryl-CoA -> Acetoacetate + Acetyl-CoA  (mitochondria)
   Genes: Y71G12B.10

2. succinyl-CoA:acetoacetate CoA-transferase (RM00410)
   Acetoacetate + Succinyl-CoA <-> Acetoacetyl-CoA + Succinate  (mitochondria)
   Genes: C05C10.3

3. acetyl-CoA:acetoacetyl-CoA C-acetyltransferase (thioester-hydrolysing, carboxymethyl-forming) (RC01978)
   Acetoacetyl-CoA + Acetyl-CoA + H2O -> CoA + H+ + Hydroxymethylglutaryl-CoA  (cytosol)
   Genes: hmgs-1